Path2Models BMID000000141539: Pyrimidine metabolism
Organism: Desulfurococcus kamchatkensis (strain 1221n / DSM 18924)
46 reactions and 59 genes.
The model assigns no subsystems; reactions are grouped by the KEGG pathway of their KEGG reaction, so a group may be only a fragment of its pathway. Arrows are two-way because the pipeline did not curate directions.

reaction | equation | compartment | EC | gene rule | PMID
MNXR56029_i: ATP:UMP phosphotransferase | UDP + ADP <=> ATP + UMP(2-) | intracellular | 2.7.4.14, 2.7.4.22, 2.7.4.25, 2.7.4.4 | pyrH [DKAM_1399] or cmk [DKAM_1149] or MetaCyc_GHYH_1182_MONOMER or MetaCyc_GHYH_1446_MONOMER or MetaCyc_GHYH_1494_MONOMER | -
MNXR56037_i: UMP:diphosphate phospho-alpha-D-ribosyltransferase | uracil + 5-phosphoribosyl diphosphate <=> diphosphate(3-) + UMP(2-) | intracellular | 2.4.2.9 | upp [DKAM_0717] or upp [DKAM_0830] or MetaCyc_GHYH_725_MONOMER or MetaCyc_GHYH_838_MONOMER | -
MNXR55810_i: Orotidine-5'-phosphate:diphosphate phospho-alpha-D-ribosyl-transferase | orotate + 5-phosphoribosyl diphosphate <=> diphosphate(3-) + orotidine 5'-phosphate(3-) | intracellular | 2.4.2.10 | pyrE [DKAM_0476] or MetaCyc_GHYH_482_MONOMER | -
MNXR3967_i: orotidine-5'-phosphate carboxy-lyase (UMP-forming) | H(+) + orotidine 5'-phosphate(3-) <=> CO(2) + UMP(2-) | intracellular | 4.1.1.23 | pyrF [DKAM_0477] or MetaCyc_GHYH_483_MONOMER | -
MNXR3903_i: Uridine triphosphate pyrophosphohydrolase | H(+) + diphosphate(3-) + UMP(2-) <=> UTP (3-) + H2O | intracellular | 3.1.3.31, 3.1.4.1, 3.6.1.19, 3.6.1.23, 3.6.1.8, 3.6.1.9 | rdgB [DKAM_1339] | -
MNXR59158_i: UTP:RNA uridylyltransferase | diphosphate(3-) + A 3'-phosphopolynucleotide <=> UTP (3-) + A 3'-phosphopolynucleotide | intracellular | 2.7.7.48, 2.7.7.52, 2.7.7.6 | DKAM_RS00270 [DKAM_0054] or DKAM_RS04960 [DKAM_1034] or DKAM_RS06135 [DKAM_1260] or spt4 [DKAM_1344] or DKAM_RS06545 [DKAM_1345] or DKAM_RS06610 [DKAM_1359] or DKAM_RS06630 [DKAM_1363] or rpoA2 [DKAM_1373] or DKAM_RS06690 [DKAM_1374] or DKAM_RS06695 [DKAM_1375] or DKAM_RS06700 [DKAM_1376] or DKAM_RS06870 [DKAM_1407] or DKAM_RS06920 [DKAM_1416] or DKAM_RS06085 [DKAM_1249] or DKAM_RS06925 [DKAM_1418] | -
MNXR59157_i: CTP:RNA cytidylyltransferase (DNA-directed) | A 3'-phosphopolynucleotide + CTP(3-) <=> diphosphate(3-) + A 3'-phosphopolynucleotide | intracellular | 2.7.7.48, 2.7.7.6 | DKAM_RS00270 [DKAM_0054] or DKAM_RS04960 [DKAM_1034] or DKAM_RS06135 [DKAM_1260] or spt4 [DKAM_1344] or DKAM_RS06545 [DKAM_1345] or DKAM_RS06610 [DKAM_1359] or DKAM_RS06630 [DKAM_1363] or rpoA2 [DKAM_1373] or DKAM_RS06690 [DKAM_1374] or DKAM_RS06695 [DKAM_1375] or DKAM_RS06700 [DKAM_1376] or DKAM_RS06870 [DKAM_1407] or DKAM_RS06920 [DKAM_1416] or DKAM_RS06085 [DKAM_1249] or DKAM_RS06925 [DKAM_1418] | -
MNXR14584_i: Deoxycytidine triphosphate:DNA deoxynucleotidyltransferase (DNA-directed) | diphosphate(3-) + DNA <=> dCTP(3-) + DNA | intracellular | 2.7.7.7 | DKAM_RS04245 [DKAM_0898] or DKAM_RS06300 [DKAM_1295] or DKAM_RS06380 [DKAM_1314] | -
MNXR4649_i: 2'-Deoxyuridine 5'-triphosphate:oxydized-thioredoxin 2'-oxidoreductase | thioredoxin + CTP(3-) <=> thioredoxin disulfide + H2O + dCTP(3-) | intracellular | 1.17.4.2 | DKAM_RS05400 [DKAM_1118] | -
MNXR1475_i: dCTP aminohydrolase | H(+) + H2O + dCTP(3-) <=> NH4(+) + dUTP(3-) | intracellular | 3.5.4.13, 3.5.4.14 | dcd [DKAM_1136] or MetaCyc_GHYH_1166_MONOMER | -
MNXR4651_i: 2'-Deoxyuridine 5'-triphosphate:oxydized-thioredoxin 2'-oxidoreductase | thioredoxin disulfide + H2O + dUTP(3-) <=> UTP (3-) + thioredoxin | intracellular | 1.17.4.2 | DKAM_RS05400 [DKAM_1118] | -
MNXR5117_i: NADPH:oxidized-thioredoxin oxidoreductase | H(+) + thioredoxin disulfide + NADPH <=> thioredoxin + NADP(+) | intracellular | 1.6.4.5, 1.8.1.9 | DKAM_RS06150 [DKAM_1262] or MetaCyc_GHYH_1301_MONOMER | -
MNXR16754_i: 5,10-methylenetetrahydrofolate,NADPH:dUMP C-methyltransferase | H(+) + (6R)-5,10-methylenetetrahydrofolate + dUMP + NADPH <=> dTMP + NADP(+) + (6S)-5,6,7,8-tetrahydrofolate | intracellular | 2.1.1.148 | thyX [DKAM_1120] or MetaCyc_GHYH_1147_MONOMER | -
MNXR55303_i: ATP:dTMP phosphotransferase | dTDP + ADP <=> dTMP + ATP | intracellular | 2.7.4.12, 2.7.4.9 | tmk [DKAM_0141] or MetaCyc_GHYH_145_MONOMER | -
MNXR55890_i: 2'-Deoxycytidine diphosphate:oxidized-thioredoxin 2'-oxidoreductase | thioredoxin + CDP <=> thioredoxin disulfide + H2O + dCDP | intracellular | 1.17.4.1 | - | -
MNXR55188_i: ATP:dCMP phosphotransferase | dCDP + ADP <=> dCMP(2-) + ATP | intracellular | 2.7.4.14, 2.7.4.25, 2.7.4.- | cmk [DKAM_1149] or MetaCyc_GHYH_1182_MONOMER | -
MNXR55753_i: dCDP nucleotidohydrolase | H2O + dCDP <=> H(+) + dCMP(2-) + phosphate | intracellular | 3.6.1.12, 3.6.1.15, 3.6.1.19, 3.6.1.6, 3.6.1.9 | cmk [DKAM_1149] | -
MNXR55764_i: ATP:dCDP phosphotransferase | H(+) + ATP + dCDP <=> dCTP(3-) + ADP | intracellular | 2.7.4.6 | - | -
MNXR55892_i: 2'-Deoxyuridine 5'-diphosphate:oxidized-thioredoxin 2'-oxidoreductase | thioredoxin + UDP <=> thioredoxin disulfide + H2O + dUDP | intracellular | 1.17.4.1 | - | -
MNXR56041_i: ATP:dUMP phosphotransferase | dUDP + ADP <=> dUMP + ATP | intracellular | 2.7.4.14, 2.7.4.22, 2.7.4.25, 2.7.4.4, 2.7.4.9, 2.7.4.- | tmk [DKAM_0141] | -
MNXR1816_i: dUTP nucleotidohydrolase | H2O + dUTP(3-) <=> H(+) + diphosphate(3-) + dUMP | intracellular | 3.6.1.19, 3.6.1.23 | rdgB [DKAM_1339] or MetaCyc_GHYH_1166_MONOMER | -
MNXR14585_i: deoxythymidine triphosphate:DNA deoxynucleotidyltransferase (DNA-directed) | diphosphate(3-) + DNA <=> dTTP(3-) + DNA | intracellular | 2.7.7.7 | DKAM_RS04245 [DKAM_0898] or DKAM_RS06300 [DKAM_1295] or DKAM_RS06380 [DKAM_1314] | -
MNXR55761_i: ATP:dTDP phosphotransferase | H(+) + dTDP + ATP <=> dTTP(3-) + ADP | intracellular | 2.7.4.6 | - | -
MNXR55763_i: ATP:dUDP phosphotransferase | H(+) + ATP + dUDP <=> dUTP(3-) + ADP | intracellular | 2.7.4.6 | - | -
MNXR1476_i: CTP aminohydrolase | H(+) + H2O + CTP(3-) <=> UTP (3-) + NH4(+) | intracellular | 3.5.4.13 | dcd [DKAM_1136] | -
MNXR1317_i: UTP:ammonia ligase (ADP-forming) | 2 H(+) + CTP(3-) + ADP + phosphate <=> UTP (3-) + NH4(+) + ATP | intracellular | 6.3.4.2 | DKAM_RS00295 [DKAM_0057] | -
MNXR1374_i: Cytidine aminohydrolase | H(+) + H2O + cytidine <=> NH4(+) + uridine | intracellular | 3.5.4.5 | DKAM_RS02895 [DKAM_0608] or MetaCyc_GHYH_615_MONOMER | -
MNXR1478_i: Deoxycytidine aminohydrolase | H(+) + H2O + 2'-deoxycytidine <=> NH4(+) + 2'-deoxyuridine | intracellular | 3.5.4.14, 3.5.4.5 | DKAM_RS02895 [DKAM_0608] | -
MNXR1813_i: deoxyuridine:orthophosphate 2-deoxy-D-ribosyltransferase | 2'-deoxyuridine + phosphate <=> uracil + 2-deoxy-alpha-D-ribose 1-phosphate(2-) | intracellular | 2.4.2.1, 2.4.2.2, 2.4.2.23, 2.4.2.4 | DKAM_RS00755 [DKAM_0158] | -
MNXR5093_i: thymidine:phosphate deoxy-alpha-D-ribosyltransferase | thymidine + phosphate <=> thymine + 2-deoxy-alpha-D-ribose 1-phosphate(2-) | intracellular | 2.4.2.2, 2.4.2.4 | DKAM_RS00755 [DKAM_0158] | -
MNXR4548_i: Uridine:phosphate alpha-D-ribosyltransferase | uridine + phosphate <=> uracil + alpha-D-ribose 1-phosphate(2-) | intracellular | 2.4.2.2, 2.4.2.3 | udp [DKAM_0838] or MetaCyc_GHYH_846_MONOMER | -
MNXR56054_i: uracil hydro-lyase (adding D-ribose 5-phosphate;pseudouridine-5'-phosphate-forming) | H2O + pseudouridine 5'-phosphate(2-) <=> uracil + D-ribose 5-phosphate | intracellular | 3.2.-.-, 4.2.1.70 | MetaCyc_GHYH_1456_MONOMER | -
MNXR1306_i: Cytosine aminohydrolase | H(+) + H2O + cytosine <=> NH4(+) + uracil | intracellular | 3.5.4.1 | - | -
MNXR56043_i: GTP:uridine 5'-phosphotransferase | H(+) + uridine + GTP <=> H(+) + GDP(2-) + UMP(2-) | intracellular | 2.7.1.48 | - | -
MNXR55181_i: GTP:cytidine 5'-phosphotransferase | H(+) + cytidine + GTP <=> H(+) + GDP(2-) + CMP | intracellular | 2.7.1.-, 2.7.1.48 | - | -
MNXR32700_i: UTP:L-glutamine amido-ligase (ADP-forming) | 2 H(+) + CTP(3-) + ADP + L-glutamate + phosphate <=> UTP (3-) + H2O + ATP + L-glutamine zwitterion | intracellular | 6.3.4.2 | DKAM_RS00295 [DKAM_0057] or MetaCyc_GHYH_60_MONOMER | -
MNXR33037_i: hydrogen-carbonate:L-glutamine amido-ligase (ADP-forming, carbamate-phosphorylating) | H2O + 2 ATP + L-glutamine zwitterion + bicarbonate <=> 2 H(+) + carbamoyl phosphate(2-) + 2 ADP + L-glutamate + phosphate | intracellular | 6.3.5.5 | MetaCyc_GHYH_637_MONOMER | -
MNXR856_i: carbamoyl-phosphate:L-aspartate carbamoyltransferase | H(+) + N-carbamoyl-L-aspartate(2-) + phosphate <=> carbamoyl phosphate(2-) + L-aspartate(1-) | intracellular | 2.1.3.2 | pyrB [DKAM_0742] or MetaCyc_GHYH_121_MONOMER or MetaCyc_GHYH_750_MONOMER | -
MNXR9364_i: (S)-dihydroorotate:fumarate oxidoreductase | orotate + succinate(2-) <=> (S)-dihydroorotate + fumarate(2-) | intracellular | 1.3.98.1 | pyrD [DKAM_0474] or MetaCyc_GHYH_187_MONOMER | -
MNXR1576_i: (S)-dihydroorotate amidohydrolase | H2O + (S)-dihydroorotate <=> H(+) + N-carbamoyl-L-aspartate(2-) | intracellular | 3.5.2.3 | allB [DKAM_0741] or MetaCyc_GHYH_749_MONOMER | -
MNXR59294_i: (S)-dihydroorotate:quinone oxidoreductase | orotate + a quinol <=> a quinone + (S)-dihydroorotate | intracellular | 1.3.5.2 | pyrD [DKAM_0474] | -
MNXR5700_i: (S)-dihydroorotate:NAD+ oxidoreductase | H(+) + NADH(2-) + orotate <=> (S)-dihydroorotate + NAD(+) | intracellular | 1.3.1.14, 1.3.3.2, 1.3.99.11 | pyrD [DKAM_0474] or MetaCyc_GHYH_187_MONOMER or MetaCyc_GHYH_480_MONOMER or MetaCyc_GHYH_481_MONOMER | -
MNXR1580_i: 5,6-Dihydrouracil amidohydrolase | H2O + 5,6-dihydrouracil <=> H(+) + N-carbamoyl-beta-alaninate | intracellular | 3.5.2.2 | DKAM_RS02980 [DKAM_0625] | -
MNXR55182_i: ATP:CMP phosphotransferase | CDP + ADP <=> ATP + CMP | intracellular | 2.7.4.14, 2.7.4.25, 2.7.4.3 | cmk [DKAM_1149] or MetaCyc_GHYH_1182_MONOMER | -
MNXR55230_i: 5,6-Dihydrothymine amidohydrolase | H2O + 5,6-dihydrothymine <=> H(+) + 3-ureido-isobutyrate | intracellular | 3.5.2.2 | DKAM_RS02980 [DKAM_0625] | -
MNXR55760_i: ATP:CDP phosphotransferase | H(+) + CDP + ATP <=> CTP(3-) + ADP | intracellular | 2.7.4.3, 2.7.4.6 | - | -